One subsystem of Path2Models BMID000000140390, a genome-scale metabolic model of Lactobacillus kefiranofaciens (strain ZW3): 3 reactions and 5 genes.
The model assigns no subsystems; reactions are grouped by the KEGG pathway of their KEGG reaction, so a group may be only a fragment of its pathway. Arrows are two-way because the pipeline did not curate directions.

- H(+) + NADH(2-) + acetyl-CoA(4-) <-> CoA + acetaldehyde + NAD(+) in the intracellular. acetaldehyde:NAD+ oxidoreductase (CoA-acetylating) (EC 1.2.1.10), encoded by WANG_1197 or MetaCyc_GHZJ_1239_MONOMER.
- H(+) + NADH(2-) + phenylacetaldehyde <-> 2-phenylethanol + NAD(+) in the intracellular. Phenylethylalcohol:NAD+ oxidoreductase (EC 1.1.1.1, 1.1.1.90), encoded by MetaCyc_GHZJ_1239_MONOMER or MetaCyc_GHZJ_1615_MONOMER.
- 2-oxoglutarate + L-phenylalanine <-> keto-phenylpyruvate + L-glutamate in the intracellular. L-Phenylalanine:2-oxoglutarate aminotransferase (EC 2.6.1.1, 2.6.1.24, 2.6.1.42, 2.6.1.5, 2.6.1.57, 2.6.1.58, 2.6.1.60, 2.6.1.7, 2.6.1.9), encoded by MetaCyc_GHZJ_762_MONOMER or MetaCyc_GHZJ_826_MONOMER.

Genes: WANG_1197, MetaCyc_GHZJ_1239_MONOMER, MetaCyc_GHZJ_1615_MONOMER, MetaCyc_GHZJ_762_MONOMER, MetaCyc_GHZJ_826_MONOMER

Subsystem: Phenylalanine metabolism